AGORA2 Lactobacillus casei 21 1, a genome-scale metabolic model of Lactobacillus casei 21 1: subsystems with one or two reactions
Reactions are grouped by the subsystem they have in other AGORA2 strains.

Cyanoamino acid metabolism
1. 3-cyano-L-alanine carboxy-lyase (3-aminopropiononitrile-forming) (3CALACL)
   L-3-Cyanoalanine + 2 proton <=> 3-Aminopropiononitrile + Carbon dioxide  (cytoplasm)
   Genes: WP_003568058.1
2. (Z)-phenylacetaldehyde-oxime hydro-lyase (PACALDOHL)
   (Z)-Phenylacetaldehyde oxime <=> Benzyl cyanide + Water  (cytoplasm)
   Genes: LCA211_RS03130 or WP_003567667.1

Methane metabolism
1. 6-phospho-3-hexuloisomerase (6P3HXI), EC 5.3.1.27
   D-arabino-6-Phospho-hex-3-ulose <=> D-Fructose 6-phosphate  (cytoplasm)
   Genes: LCA211_RS12210

Tropane, piperidine and pyridine alkaloid biosynthesis
1. acetyl-CoA:pseudotropine O-acetyltransferase (ACCOAOAT)
   Acetyl-CoA + Pseudotropine <=> Acetylpseudotropine + Coenzyme A  (cytoplasm)
   Genes: WP_003570888.1 or LCA211_RS05405
2. acyl-CoA:pseudotropine O-acyltransferase (ACOAOAT)
   Acyl coenzyme A + Pseudotropine <=> Coenzyme A + proton + O-Acylpseudotropine  (cytoplasm)
   Genes: WP_003570888.1 or LCA211_RS05405

Atrazine degradation
1. biuret amidohydrolase (BUAMDH)
   Biuret + Water <=> Allophanate + Ammonium  (cytoplasm)
   Genes: WP_003570171.1 or LCA211_RS08535
2. Biuret amidohydrolase (BURTADH)
   Biuret + Water + proton <=> Carbon dioxide + Ammonium + Urea  (cytoplasm)
   Genes: WP_003570171.1 or LCA211_RS08535

C5-branched dibasic acid metabolism
1. (3S)-citryl-CoA oxaloacetate-lyase (acetyl-CoA-forming) (CCOAOAAL)
   (3S)-Citryl-CoA <=> Acetyl-CoA + proton + Oxaloacetate  (cytoplasm)
   Genes: WP_003564593.1
2. methyloxaloacetate carboxy-lyase (2-oxobutanoate-forming) (MOACL)
   2-Oxobutanoate + Carbon dioxide <=> proton + Methyloxaloacetate  (cytoplasm)
   Genes: WP_003565630.1 or LCA211_RS07935

Caffeine metabolism
1. Caffeate carboxy-lyase (CFTCL)
   trans-caffeate + proton <=> 3,4-Dihydroxystyrene + Carbon dioxide  (cytoplasm)
   Genes: WP_003568058.1

Toluene degradation
1. 4-Carboxymethyl-4-methylbut-2-en-1,4-olide methylmutase (CMMBMM)
   4-Methylmuconolactone <=> 3-Methylmuconolactone  (cytoplasm)
   Genes: WP_003565990.1

Nucleotide sugar metabolism
1. CDP-3,6-dideoxy-D-glucose 2-epimerase (DDOGE)
   CDP-3,6-dideoxy-D-glucose <=> CDP-3,6-dideoxy-D-mannose  (cytoplasm)
   Genes: LCA211_RS00685 or LCA211_RS05755 or WP_003566354.1 or WP_003572282.1
2. ATP:D-ribose-5-phosphate 1-phosphotransferase (R5PPT)
   ATP + alpha-D-Ribose 5-phosphate <=> ADP + proton + D-Ribose 1,5-bisphosphate  (cytoplasm)
   Genes: WP_003569954.1 or LCA211_RS09190

Drug metabolism
1. Cytidine Deaminase (Gemcitabine) (DFDCYTDD)
   Gemcitabine + Water + proton => 2,2-Difluorodeoxyuridine + Ammonium  (cytoplasm)
   Genes: 1051651.3.1508.peg

Vitamin C metabolism
1. 2, 3-Dioxo-L-Gulonate Decarboxylase (L-Lyxonate-Forming) (DOGULND1), EC 4.1.1.-
   (4R,5S)-4,5,6-trihydroxy-2,3-dioxohexanoate + Water => Carbon dioxide + L-lyxonate  (cytoplasm)
   Genes: WP_003568058.1
2. 2, 3-Dioxo-L-Gulonate Decarboxylase (L-Xylonate-Forming) (DOGULND2), EC 4.1.1.-
   (4R,5S)-4,5,6-trihydroxy-2,3-dioxohexanoate + Water => Carbon dioxide + L-xylonate  (cytoplasm)
   Genes: WP_003568058.1

tRNA Charging
1. glutamyl-tRNA reductase (GLUTRR), EC 1.2.1.70
   L-Glutamyl-tRNA(Glu) + proton + Nicotinamide adenine dinucleotide phosphate - reduced => L-Glutamate 1-semialdehyde + Nicotinamide adenine dinucleotide phosphate + tRNA (Glu)  (cytoplasm)
2. Glutamyl-tRNA synthetase (GLUTRS), EC 6.1.1.17
   ATP + L-glutamate + tRNA (Glu) => AMP + L-Glutamyl-tRNA(Glu) + Diphosphate  (cytoplasm)
   Genes: LCA211_RS04095

Lipopolysaccharide biosynthesis
1. D-glycero-D-manno-heptose 1,7-bisphosphate phosphatase (GMHEPPA), EC 3.1.3.82, 3.1.3.83
   D-Glycero-D-manno-heptose 1,7-bisphosphate + Water => D-Glycero-D-manno-heptose 1-phosphate + hydrogenphosphate  (cytoplasm)
   Genes: WP_003568151.1 or LCA211_RS01695
2. 3-deoxy-manno-octulosonate cytidylyltransferase (KDOCT2), EC 2.7.7.38
   CTP + 3-Deoxy-D-manno-2-octulosonate => CMP-3-deoxy-D-manno-octulosonate + Diphosphate  (cytoplasm)
   Genes: WP_003565800.1 or LCA211_RS07525

Geraniol degradation
1. geranial:NAD+ oxidoreductase (GRNLOR)
   Water + Nicotinamide adenine dinucleotide + trans-Citral <=> Geranic acid + 2 proton + Nicotinamide adenine dinucleotide - reduced  (cytoplasm)
   Genes: LCA211_RS13670 or WP_003562670.1

Xylene degradation
1. 2-Hydroxy-3-carboxy-6-oxo-7-methylocta-2,4-dienoate carboxy-lyase (HCMODCL)
   2-Hydroxy-3-carboxy-6-oxo-7-methylocta-2,4-dienoate + proton <=> 2-Hydroxy-6-oxo-7-methylocta-2,4-dienoate + Carbon dioxide  (cytoplasm)
   Genes: WP_003568058.1

Glycosphingolipid metabolism
1. Beta-Galactosidase (HMR_0819), EC 3.2.1.23
   gibberellin A1(1-) + Water => GA2 + D-Galactose  (cytoplasm)
   Genes: WP_003563134.1 or LCA211_RS12670

Arachidonic acid metabolism
1. Glutathione Peroxidase (HMR_0960), EC 1.11.1.9
   5(S)-HPETE(1-) + 2 Reduced glutathione => 5(S)-HETE + Oxidized glutathione + Water  (cytoplasm)
   Genes: WP_003564137.1

Bile acid synthesis
1. Propanoyl Coenzyme A C-Acyltransferase cytosolic (HMR_1710c)
   3a,7a-Dihydroxy-5b-24-oxocholestanoyl-CoA + Coenzyme A => chenodeoxycholoyl coenzyme a + Propanoyl-CoA  (cytoplasm)
   Genes: LCA211_RS01345
2. Alcohol Dehydrogenase Bile Acid Biosynthesis (r0739)
   Nicotinamide adenine dinucleotide + 5beta-cholestane-3alpha,7alpha,26-triol <=> proton + Nicotinamide adenine dinucleotide - reduced + 3alpha,7alpha-dihydroxy-5beta-cholestan-26-al  (cytoplasm)
   Genes: WP_032774042.1 or LCA211_RS04545 or LCA211_RS10980 or WP_003569211.1

Biosynthesis of siderophore group nonribosomal peptides
1. isochorismatase (ICHORT), EC 3.3.2.1
   Water + Isochorismate => 2,3-Dihydro-2,3-dihydroxybenzoate + Pyruvate  (cytoplasm)
   Genes: LCA211_RS01865

Histone phosphorylation
1. [Protein]-L-serine epimerase (LSERE)
   Protein serine <=> [Protein]-D-serine  (cytoplasm)
   Genes: LCA211_RS10865
2. ATP:protein-L-histidine N(pi)-phosphotransferase (PHPT)
   ATP + Protein histidine => ADP + proton + Protein N-pros-phosphohistidine  (cytoplasm)
   Genes: WP_003568712.1 or WP_003566891.1 or LCA211_RS04775 or LCA211_RS13345

Limonene and pinene degradation
1. cis-2-Methyl-5-isopropylhexa-2,5-dienal dehydrogenase (MIPHDDH)
   cis-2-Methyl-5-isopropylhexa-2,5-dienal + Water + Nicotinamide adenine dinucleotide <=> cis-2-Methyl-5-isopropylhexa-2,5-dienoic acid + 2 proton + Nicotinamide adenine dinucleotide - reduced  (cytoplasm)
   Genes: WP_003562670.1 or LCA211_RS13670
2. trans-2-Methyl-5-isopropylhexa-2,5-dienal dehydrogenase (TMIPHDH)
   Water + Nicotinamide adenine dinucleotide + trans-2-Methyl-5-isopropylhexa-2,5-dienal <=> 2 proton + Nicotinamide adenine dinucleotide - reduced + trans-2-Methyl-5-isopropylhexa-2,5-dienoic acid  (cytoplasm)
   Genes: WP_003562670.1 or LCA211_RS13670

Primary amine metabolism
1. N-Methyl-2-oxoglutaramate methylamidohydrolase (MOGMAH)
   Water + N-Methyl-2-oxoglutaramate <=> 2-Oxoglutarate + methylammonium  (cytoplasm)
   Genes: WP_003571340.1 or WP_003568071.1

Chloroalkane and chloroalkene degradation
1. 3-oxopropanoate synthase (MSAS), EC 4.1.1.-
   Acetaldehyde + Carbon dioxide => proton + 3-oxopropanoate  (cytoplasm)
   Genes: WP_003568058.1

Unassigned
1. Oxaloacetate Decarboxylase (OAADC), EC 1.1.1.38, 1.1.1.40, 4.1.1.-, 4.1.1.3
   proton + Oxaloacetate => Carbon dioxide + Pyruvate  (cytoplasm)
   Genes: LCA211_RS06180 or WP_003570717.1 or LCA211_RS06140 or LCA211_RS06145 or LCA211_RS07935 or WP_003565630.1
2. ATP:(R)-Glycerate 3-Phosphotransferase Ec:2.7.1.31 (r0339)
   ATP + D-glycerate => 3-Phospho-D-glycerate + ADP + proton  (cytoplasm)
   Genes: WP_003563577.1 or LCA211_RS11685

Oxidative phosphorylation
1. Inorganic Diphosphatase (PPA), EC 3.6.1.1
   Water + Diphosphate => proton + 2 hydrogenphosphate  (cytoplasm)
   Genes: LCA211_RS08030 or WP_003570341.1 or WP_003565687.1 or LCA211_RS07790

Vitamin A metabolism
1. Retinol Dehydrogenase (All-Trans) (RDH1), EC 1.1.1.1, 1.1.1.105
   Nicotinamide adenine dinucleotide + All-trans-Retinol <=> proton + Nicotinamide adenine dinucleotide - reduced + All-trans-Retinal  (cytoplasm)
   Genes: LCA211_RS04545 or WP_032774042.1 or LCA211_RS10980 or WP_003569211.1
2. Retinol Isomerase (11-Cis) (RETI1), EC 5.2.1.7
   All-trans-Retinol <=> 11-cis-retinol  (cytoplasm)
   Genes: WP_003564269.1 or WP_003567991.1

Lipoate metabolism
1. RE1944 (RE1944C), EC 2.3.1.65
   ATP + Lipoate <=> lipoyl-AMP(1-) + Diphosphate  (cytoplasm)
   Genes: LCA211_RS05290

Carbon fixation in photosynthetic organisms
1. Sedoheptulose 1,7-bisphosphate 1-phosphohydrolase (S17BPH)
   Water + Sedoheptulose 1,7-bisphosphate => hydrogenphosphate + Sedoheptulose 7-phosphate  (cytoplasm)
   Genes: LCA211_RS08945 or WP_003570005.1

ROS detoxification
1. Superoxide Dismutase (SPODM), EC 1.15.1.1
   2 proton + 2 superoxide => Hydrogen peroxide + O2  (cytoplasm)
   Genes: WP_003570712.1 or LCA211_RS06210
2. hydrogen peroxide reductase (thioredoxin) (THIORDXi), EC 1.11.1.7
   Hydrogen peroxide + Reduced thioredoxin => 2 Water + Oxidized thioredoxin  (cytoplasm)
   Genes: LCA211_RS10900 or LCA211_RS12815

Taurine and hypotaurine metabolism
1. L-arginine:taurine amidinotransferase (TAUAT)
   L-arginine + Taurine <=> Ornithine + Taurocyamine  (cytoplasm)
   Genes: LCA211_RS02015 or WP_003568020.1

CoA catabolism
1. ATP:Pantothenate 4-Phosphotransferase (r0679), EC 2.7.1.33
   N-[(R)-pantothenoyl]-L-cysteinate + ATP <=> N-((R)-4-Phosphopantothenoyl)-L-cysteine + ADP + proton  (cytoplasm)
   Genes: LCA211_RS05915